Staphylococcus_aureus_subsp._aureus_MW2_SEED_model (yw595/SEED): Alanine biosynthesis
Organism: Staphylococcus aureus subsp. aureus MW2
3 reactions and 5 genes.

1. L-Valine:2-oxoglutarate aminotransferase (rxn00903), EC 2.6.1.6
   2-Oxoglutarate + L-Valine <=> L-Glutamate + 3-Methyl-2-oxobutanoate  (cytosol)
   Genes: peg.509

2. L-cysteine:[ThiI] sulfurtransferase (rxn07292), EC 2.8.1.7
   L-Cysteine + C15811 <=> L-Alanine + C15812  (cytosol)
   Genes: (peg.1572) or (peg.797) or (peg.1659)

3. L-Alanine racemase (rxn00283), EC 5.1.1.1
   L-Alanine <=> D-Alanine  (cytosol)
   Genes: peg.1994

Genes: peg.1994, peg.509, peg.1572, peg.797, peg.1659